Model Exported from COBRA Toolbox (hongzhonglu/yeast_GEM_multi_omics_analysis): Riboflavin metabolism
Organism: Saccharomyces cerevisiae S288C
15 reactions and 14 genes.

- D-ribulose 5-phosphate → 2-hydroxy-3-oxobutyl phosphate + formate + H+ in the cytoplasm. 3,4-dihydroxy-2-butanone-4-phosphate synthase, encoded by RIB3 [YDR487C].
- 2-hydroxy-3-oxobutyl phosphate + 5-amino-6-(D-ribitylamino)uracil → 6,7-dimethyl-8-(1-D-ribityl)lumazine + H+ + 2 H2O + phosphate in the cytoplasm. riboflavin synthase, encoded by RIB4 [YOL143C]. model.S(601,738) curated (PR #222)
- 2 6,7-dimethyl-8-(1-D-ribityl)lumazine + H+ → 5-amino-6-(D-ribitylamino)uracil + riboflavin in the cytoplasm. riboflavin synthase, encoded by RIB5 [YBR256C]. model.S(601,739) curated (PR #222)
- ATP + riboflavin → ADP + FMN + H+ in the cytoplasm. riboflavin kinase, encoded by FMN1 [YDR236C].
- ATP + FMN + H+ → diphosphate + FAD in the cytoplasm. FMN adenylyltransferase, encoded by FAD1 [YDL045C].
- FMN + 2 H+ + NADH → FMNH2 + NAD in the cytoplasm. FMN reductase, encoded by LOT6 [YLR011W]. model.S(601,338) curated (PR #222)
- FMN + 2 H+ + NADPH → FMNH2 + NADP(+) in the cytoplasm. FMN reductase, encoded by LOT6 [YLR011W]. model.S(601,339) curated (PR #222)
- FMN + H2O ⇌ phosphate + riboflavin in the cytoplasm. riboflavin-5-phosphate phosphohydrolase, encoded by DIA3 [YDL024C]. added after new annotation (PR #142)
- FMN + H2O → phosphate + riboflavin in the cytoplasm. acid phosphatase (secreted), encoded by PHO5 [YBR093C] or PHO11 [YAR071W] or PHO3 [YBR092C] or PHO12 [YHR215W].
- GTP + 3 H2O → 2,5-diamino-4-hydroxy-6-(5-phosphoribosylamino)pyrimidine + diphosphate + formate + 2 H+ in the cytoplasm. GTP cyclohydrolase II, encoded by RIB1 [YBL033C].
- 2,5-diamino-4-hydroxy-6-(5-phosphoribosylamino)pyrimidine + H+ + NADPH → 2,5-diamino-6-(5-phosphono)ribitylamino-4(3H)-pyrimidinone + NADP(+) in the cytoplasm. 2,5-diamino-6-ribosylamino-4(3H)-pyrimidinone 5'-phosphate reductase (NADPH), encoded by RIB7 [YBR153W].
- 2,5-diamino-6-(5-phosphono)ribitylamino-4(3H)-pyrimidinone + H+ + H2O → 5-amino-6-(5-phosphoribitylamino)uracil + ammonium in the cytoplasm. 2,5-diamino-6-ribitylamino-4(3H)-pyrimidinone 5'-phosphate deaminase, encoded by RIB2 [YOL066C]. KEGG ID curated (PR #220)
- 5-amino-6-(5-phosphoribitylamino)uracil + H2O → 5-amino-6-(D-ribitylamino)uracil + phosphate in the cytoplasm. pyrimidine phosphatase, no gene assigned.
- ATP + riboflavin → ADP + FMN + H+ in the cytoplasm. riboflavin kinase, encoded by FMN1 [YDR236C].
- ATP + FMN + H+ → diphosphate + FAD in the cytoplasm. FMN adenylyltransferase, encoded by FAD1 [YDL045C].

Genes: RIB2, RIB7, RIB3, PHO5, PHO11, PHO3, PHO12, FAD1, LOT6, RIB1, FMN1, RIB4, RIB5, DIA3